One subsystem of Metabolic_model_2008_MOPS_glycerol_lb1000_GPR (medeirosfilho1/Integration-paeruginosa), a genome-scale metabolic model of Pseudomonas aeruginosa PAO1: 9 reactions and 8 genes.
The model file names no subsystems; reactions are grouped by the subsystem or pathway that their identifiers have in BiGG, VMH, KEGG or MetaCyc, so a group may be only a fragment of its pathway.

1. O-acetylhomoserine (thiol)-lyase, EC 2.5.1.49
   O-Acetyl-L-homoserine + Methanethiol => Acetate + H+ + L-Methionine  (cytosol)
   Genes: metY [PA5025]

2. methionine adenosyltransferase, EC 2.5.1.6
   ATP + H2O + L-Methionine => S-Adenosyl-L-methionine + Phosphate + Diphosphate  (cytosol)
   Genes: metK [PA0546]

3. 1,2-dihydroxy-3-keto-5-methylthiopentene dioxygenase (2-keto-4-methylthiobutyrate)
   1,2-dihydroxy-3-keto-5-methylthiopentene + O2 => 2-keto-4-methylthiobutyrate + Formate  (cytosol)
   Genes: PA1684

4. homoserine O-succinyltransferase, EC 2.3.1.46
   L-Homoserine + Succinyl-CoA => Coenzyme A + O-Succinyl-L-homoserine  (cytosol)
   Genes: metX [PA0390]

5. O-succinylhomoserine lyase (L-cysteine), EC 2.5.1.48
   L-Cysteine + O-Succinyl-L-homoserine => L-Cystathionine + H+ + Succinate  (cytosol)
   Genes: PA0400

6. cystathionine g-lyase, EC 4.4.1.1
   L-Cystathionine + H2O => 2-Oxobutanoate + L-Cysteine + Ammonium  (cytosol)
   Genes: PA0400

7. O-succinylhomoserine lyase (H2S), EC 2.5.1.-, 2.5.1.48
   Hydrogen sulfide + O-Succinyl-L-homoserine => L-Homocysteine + Succinate  (cytosol)
   Genes: metZ [PA3107]

8. cystathionine b-synthase, EC 4.2.1.22
   L-Homocysteine + L-Serine => L-Cystathionine + H2O  (cytosol)
   Genes: PA0399

9. methionine synthase, EC 2.1.1.13
   5-Methyltetrahydrofolate + L-Homocysteine => H+ + L-Methionine + 5,6,7,8-Tetrahydrofolate  (cytosol)
   Genes: metH [PA1843]

Genes: metY, PA0400, PA0399, PA1684, metX, metK, metH, metZ

Subsystem: Methionine Metabolism